One subsystem of AGORA2 Bacillus atrophaeus UCMB 5137, a genome-scale metabolic model of Bacillus atrophaeus UCMB 5137, version 2.01: 5 reactions and 6 genes.

1. Diphosphomevalonate Decarboxylase, Cytosol
   (R)-5-Diphosphomevalonate + ATP -> ADP + CO2 + Isopentenyl diphosphate + phosphate  (cytosol)
   Genes: WP_010788131.1

2. Isopentenyl-Diphosphate D-Isomerase, EC 5.3.3.2
   Isopentenyl diphosphate <-> Dimethylallyl diphosphate  (cytosol)
   Genes: D068_RS09025

3. (2E,6E)-farnesyl-diphosphate diphosphate-lyase(alpha-farnesene-forming)
   Farnesyl diphosphate <-> alpha-Farnesene + Diphosphate  (cytosol)
   Genes: WP_035175194.1 or D068_RS08940

4. Hydroxymethylglutaryl CoA synthase, EC 2.3.3.10
   CoA + H+ + Hydroxymethylglutaryl-CoA <-> Acetoacetyl-CoA + Acetyl-CoA + H2O  (cytosol)
   Genes: D068_RS06800

5. Mevalonate Kinase (ATP) Cytosol
   ATP + (R)-mevalonate -> (R)-5-phosphonatomevalonate(3-) + ADP + H+  (cytosol)
   Genes: D068_RS01065

Subsystem: Squalene and cholesterol synthesis